One subsystem of P1_B8 (Mvgnu/glyclact), a genome-scale metabolic model of an organism or community that the file does not name: 3 reactions and 1 gene.
The model file names no subsystems; reactions are grouped by the subsystem or pathway that their identifiers have in BiGG, VMH, KEGG or MetaCyc, so a group may be only a fragment of its pathway.

- 7,8-Dihydrofolate + H+ + Nicotinamide adenine dinucleotide - reduced => Nicotinamide adenine dinucleotide + 5,6,7,8-Tetrahydrofolate in the cytosol. Dihydrofolate reductase (NAD+) (EC 1.5.1.3), no gene assigned.
- S Aminomethyldihydrolipoylprotein CH6NS2X + 5,6,7,8-Tetrahydrofolate => Dihydrolipolprotein H2S2X + 5,10-Methylenetetrahydrofolate + Ammonium in the cytosol. Glycine cleavage complex (EC 2.1.2.10), encoded by MOOJMJEB_02286.
- N1-(5-Phospho-D-ribosyl)glycinamide + H2O + 5,10-Methenyltetrahydrofolate => N2-Formyl-N1-(5-phospho-D-ribosyl)glycinamide + 2 H+ + 5,6,7,8-Tetrahydrofolate in the cytosol. FGFT_1, no gene assigned.

Subsystem: One carbon pool by folate